Selenocompound metabolism in [Clostridium] sp. CAG:343 (metagenomic species pangenome msp_0586)
Subsystem of Gut microbiome atlas model msp_0586, a genome-scale metabolic model of [Clostridium] sp. CAG:343 (metagenomic species pangenome msp_0586). It holds 5 reactions.
The model file names no subsystems; reactions are grouped by the subsystem or pathway that their identifiers have in BiGG, VMH, KEGG or MetaCyc, so a group may be only a fragment of its pathway.

- H2O + Selenomethionine <=> NH3 + 2-Oxobutyrate + Methaneselenol in the cytosol. Selenomethionine methanethiol-lyase (deaminating) (EC 4.4.1.11), no gene assigned.
- Selenocysteine + O-Succinylhomoserine <=> Succinate + H+ + Selenocystathionine in the cytosol. O-Succinyl-L-homoserine succinate-lyase (adding cysteine) (EC 2.5.1.48), no gene assigned.
- H2O + Selenocystathionine => NH3 + Pyruvate + Selenohomocysteine in the cytosol. Selenocystathionine L-homocysteine-lyase (deaminating) (EC 4.4.1.8), no gene assigned.
- Selenocysteine + O-Phosphorylhomoserine <=> Phosphate + H+ + Selenocystathionine in the cytosol. O-Phosphorylhomoserine succinate-lyase (adding cysteine) (EC 2.5.1.48), no gene assigned.
- 3 NADPH + 3 H+ + Selenite => 3 H2O + 3 NADP + Selenide in the cytosol. Hydrogen selenide:NADP+ oxidoreductase (EC 1.8.1.-), no gene assigned.